One subsystem of Mus musculus (SchroederLabWSU/ecMMU1868-TPS), a genome-scale metabolic model of Mus musculus: 1785 reactions (part 2 of 2).

Boundary reactions, extracellular, leaves the system: Iron (Fe3+); Flavin Mononucleotide; Formyl-N-Acetyl-5-Methoxykynurenamine; Folate; Formate; N-Formimidoyl-L-Glutamate; D-Fructose; Iii3Fuc-Nlc6Cer; Lea Glycolipid; L-Fucose; (Gal)2 (GalNac)1 (Glc)1 (GlcNac)1 (LFuc)2 (Cer)1; Iv3-A-Neuac,Iii3-A-Fuc-Nlc4Cer; Iv3-A-Neu5Ac,Iii4-A-Fuc-Lc4Cer; Ley Glycolipid; V3Fuc,Iii3Fuc-Nlc6Cer; (Gal)4 (Glc)1 (GlcNac)3 (LFuc)3 (Cer)1; (Gal)3 (Glc)1 (GlcNac)2 (LFuc)3 (Cer)1; Leb Glycolipid; Lacto-N-Fucopentaosyl Iii Ceramide; (Gal)3 (Glc)1 (GlcNac)1 (LFuc)2 (Cer)1; Fucosyl Galactosylgloboside; Fumarate; fluvastatin; des-isopropyl-dihydro-fluvastatin-tetranor; des-isopropyl-dihydro-fluvastatin-tetranor-glucuronide; D-Glucose 1-Phosphate; Glycerophosphocholine; D-Galactose; Gal-GlcNac-Gal Globoside; D-Galactosamine; (Gal)3 (Glc)1 (GlcNac)1 (LFuc)1 (Cer)1; (Gal)4 (Glc)1 (GlcNac)2 (LFuc)1 (Cer)1; (Gal)6 (Glc)1 (GlcNac)3 (LFuc)2 (Cer)1; Gal-Gal-Gal-Gal-Gal-Glc-Cer; D-Galactosyl-N-Acylsphingosine; Galactitol; D-Glucosamine; Globoside; Glycocholic acid 3-sulfate; Glycochenodeoxycholic acid 3-sulfate; Glycocholate; N-Acetylneuraminosyl-D-Galactosyl-N-Acetyl-D-Galactosaminyl-(N-Acetylneuraminosyl)-D-Galactosyl-D-Glucosylceramide Dianion; Gd1Beta; Gd1C; GalNac-Beta1->4(Neuac-Alpha2->8Neuac2->3)Gal-Beta1->4Glc-Beta1->1'Cer; Gd3; Glycodeoxycholic acid 3-sulfate; Guanosine-5'-Diphosphate; glucuronide-conjugate of 3-methoxy-acetaminophen; D-Gluconate; D-Glucarate; D-Glucuronate; Beta Glucan-Glycocholate Complex; L-Glutamine; Glutaminyl-Asparaginyl-Glutamine; Glutaminyl-Histidyl-Histidine; Glutaminyl-Histidyl-Lysine; Glutaminyl-Lysyl-Lysine; Glutaminyl-Lysyl-Tryptophan; Glutaminyl-Prolyl-Glutamate; Glutaminyl-Tryptophanyl-Glutamate; Glutaminyl-Tyrosyl-Leucine; Beta Glucan-Taurocholic Acid Complex; Beta Glucan-Taurodeoxycholic Acid Complex; L-Glutamate; 5-L-Glutamyl-L-Alanine; Glutaminyl-Arginyl-Leucine; Glutaminyl-Asparaginyl-Leucine; Gamma-L-Glutamyl-L-Cysteine; Glutamyl-Glutamate; Glutamyl-Isoleucyl-Lysine; Glutamyl-Leucine; Glutamyl-Methionine; Glutamyl-Methioninyl-Histidine; D-Glucosyl-N-Acylsphingosine; Glutaconate; Glutamyl-Threonine; Glutamyl-Threonyl-Lysine; Glutamyl-Tryptophanyl-Alanine; Glyoxylate; Glycine; D-Glyceraldehyde; Glycine Betaine; Glycerol 2-Phosphate; Glycerol 3-Phosphate; D-Glycerate; (S)-Glycerate; Glycerol; Glycolate; Glycyl-Glycine; Glycogen, Structure 2 (Glycogenin-1,6-{7[1,4-Glc], 4[1,4-Glc]}); Glycogen, Structure 4 (Glycogenin-1,6-{2[1,4-Glc], [1,4-Glc]}); Glycogen, Structure 5 (Glycogenin-2[1,4-Glc]); Glycyl-Histidyl-Asparagine; Glycyl-Histidyl-Lysine; Glycylleucine; Glycyl-Lysyl-Cysteine; Glycyl-Lysyl-Phenylalanine; Glycyl-Phenylalanine; Glycylproline; Glycylsarcosine; Glycyl-Tyrosyl-Lysine; Glycyl-Valyl-Histidine; Gliclazide; Alpha-N-Acetylneuraminosyl-(2->3)-Beta-D-Galactosyl-(1->4)-Beta-D-Glucosylceramide; Guanosine-5'-Monophosphate; GlcNac-Alpha-1,4-Core 1; GlcNac-Alpha-1,4-Core 2; Gp1C; Gp1C Alpha; Glycophosphatidylinositol (Gpi) Signal Sequence (C-Terminal Peptide); Gq1B; Gq1Balpha; Guanosine; Gt1A; glucuronide-thiomethyl-acetaminophen conjugate; Glutathione Disulfide (Oxidized Glutathione); Reduced Glutathione; Guanosine-5'-Triphosphate; Guanine; Guanidinoacetic Acid; Glycoursodeoxycholic acid 3-sulfate; Gums; Guar Gum-Deoxyxholic Acid Complex; Guar Gum-Glycocholate Complex; Guar Gum-Taurocholic Acid Complex; Carbonic Acid; Hydrogen Peroxide; 3-Hydroxy-L-Kynurenine; Hyaluronan; Hyaluronan Biosynthesis, Precursor 1; Hyocholic acid-24glucuronide, HCA-24G; Hyocholic acid-6glucuronide, HCA-6G; Bicarbonate; Umbelliferone; L-Homocysteine; Hyodeoxycholic acid-24glucuronide, HDCA-24G; Hyodeoxycholic acid-6glucuronide, HDCA-6G; Hexadecanoate (N-C16:0); Hexadecenoate (N-C16:1); Palmitoleoyl-Carnitine; Trans-Hexadec-2-Enoyl Carnitine; High Density Lipoprotein; Heptadecanoyl Thanolamide (C17:0); 4-Hydroxyestradiol; Cerotic Acid; Hexadecenoyl Ethanolamide, C16:1-Ethanolamide (Delta 9); Hexadecanediocacid; (Z,Z,Z)-7,10,13-Hexadecatrienoic Acid; Hexanoyl-Glycine.

Boundary reactions, extracellular, leaves the system: Homogentisate; Histidyl-Arginyl-Cysteine; Histidyl-Arginyl-Serine; Histidyl-Aspartate; Histidyl-Cystyl-Cysteine; Histidyl-Glutaminyl-Alanine; Histidyl-Glutamate; Histidyl-Glutamyl-Glutamine; Histidyl-Lysyl-Lysine; Histidyl-Histidyl-Lysine; Histidyl-Lysyl-Alanine; Histidyl-Lysyl-Glutamate; Histidyl-Lysyl-Isoleucine; Histidyl-Lysyl-Threonine; Histidyl-Lysyl-Valine; Histidyl-Methionine; Histidyl-Methionyl-Glutamine; Histidyl-Phenylalanyl-Arginine; Histidyl-Prolyl-Lysine; Histamine; Histidyl-Tryptophanyl-Histidine; Homocarnosine; Homocitrulline; Hydroxy Nifedipine; L-Homoserine; Homovanillate; Margaric Acid; Trans-Delta-2-Heptadecanoic Acid; 4 Hydroxy Retinoic Acid; Heparan Sulfate Proteoglycan; 6 Alpha Hydroxy Taxol/ 6 Alpha Hydroxy Paclitaxel; Hexanoate (N-C6:0); Hypoxanthine; Hexanoyl Coenzyme A (N-C6:0Coenzyme A); Hyocholic acid; gamma-Muricholate; Hypotaurine; Iodide; ibuprofen-R; ibuprofen-S; ibuprofen acyl glucuronide; Isochenodeoxycholic acid; 3beta,7alpha-Dihydroxy-5beta-cholanic acid; Isocitric Acid; Intermediate Density Lipoprotein; L-Iduronate; Inosine-5'-Diphosphate; Isoleucyl-Arginyl-Isoleucine; Isoleucyl-Asparaginyl-Histidine; Isolecyl-Aspartate; Isolecyl-Glutaminyl-Glutamate; Isolecyl-Glycyl-Arginine; Isolecyl-Prolyl-Lysine; Isolecyl-Seryl-Arginine; Isolecyl-Tryptophanyl-Tyrosine; Imidazol-4-Ylacetate; Inosine-5'-Monophosphate; Indole-3-Acetate; Myo-Inositol; Inosine; Isochenodeoxycholic acid; 3beta,7alpha,12alpha-Trihydroxy-5beta-cholanic acid; 3'-hydroxy-iso-delta-4',5'-hydroxy acid form of lovastatin; Isomaltose, Brachiose; Itaconic Acid; Iinosine-5'-Triphosphate; Isovaleryl Carnitine; 2-Keto-3-Deoxy-D-Glycero-D-Galactononic Acid; Keratan Sulfate I, Degradation Product 1; Keratan Sulfate I; Keratan Sulfate Ii (Core 2-Linked); Keratan Sulfate Ii (Core 4-Linked); Kynurenic Acid; (S)-Lactate; Lanosterol; Lithocholic acid-24glucuronide, CDCA-24G; Lithocholic acid-3glucuronide, CDCA-3G; Lithocholic acid 3-sulfate; Lactose; Low Density Lipoprotein; Leucyl-Alanyl-Arginine; Leucyl-Asparaginyl-Aspartate; Leucyl-Aspartyl-Lysine; Leucyl-Glycine; Leukotriene A4; Leukotriene B4; W-Carboxy Leukotriene B4; W-Hydroxyl Leukotriene B4; Leukotriene C4; Leukotriene D4; Leukotriene E4; Leukotriene F4; Leucylleucine; Leucyl-Leucyl-Tryptophan; Leucyl-Proline; Leucyl-Prolyl-Arginine; Leucyl-Seryl-Tryptophan; Leucyl-Tryptophan; Leucyl-Tryptophanyl-Arginine; Leucyl-Tyrosyl-Tyrosine; Leucyl-Valine; Lignocerate; Limonene; Linoleoyl Ethanolamide; Lipoate; Linoelaidic Acid (All Trans C18:2); 6Z,9Z-Octadecadienoylcarnitine; Linoleate; Linoleyl Carnitine; Alpha-Linolenate; Gamma-Linolenate; Lipoamide; Losartan-E3174/ losartan-M6; Losartan-N1-glucuronide; Losartan; Losartan-M1; Losartan-M2; Losartan-M4 (glucuronide derivative); Losartan-M5; Losartan-N2-glucuronide / Losartan-M7; lovastatin lactone form; lovastatin-hydroxyacid form; Lysyl-Arginyl-Leucine; Lysyl-Cysteinyl-Histidine; Lysyl-Glutaminyl-Phenylalanine; Lysyl-Glutamyl-Glutamate; Lysyl-Lysyl-Lysine; Lysyl-Phenylalanyl-Isoleucine; Lysyl-Tryptophanyl-Arginine; Lysyl-Tyrosyl-Isoleucine; Lysyl-Valyl-Phenylalanine; Lysyl-Valyl-Tryptophan; M3Gacpail Prot Heparan Sulfate; Monoacylglycerol 2; 1-Arachidonoyl Glycerol; 1-Linoleoylglycerol; 1-Oleoylglycerol; 1-Palmitoylglycerol; 1-Stearoylglycerol; (S)-Malate; Malonyl Coenzyme A; Maltose; Maltoheptaose; Maltohexaose; Maltopentaose; Maltotriose; Maltotetraose; D-Mannose; Midazolam; Midazolam-glucuronide; Melatonin; ({[(mannosyl),(phosphoethanolaminyl)]-dimannosyl},{phosphoethanolaminyl})-mannosyl-glucosaminyl-acylphosphatidylinositol-Protein (M4B); Methanol.

Boundary reactions, extracellular, leaves the system: Metanephrine; acetaminophen-mercapturate-conjugate/N-acetyl-cysteine-acetaminophen; 3-Mercaptolactate-Cysteine Disulfide; Methionyl-Arginyl-Leucine; Methionyl-Asparaginyl-Tyrosine; Methionyl-Glutaminyl-Tyrosine; Methionyl-Glycyl-Arginine; Methionyl-Histidyl-Lysine; Methyl-Succinate; Methionyl-Methionyl-Isoleucine; Methionyl-Phenylalanyl-Arginine; Methionyl-Tryptophanyl-Phenylalanine; (R)-Mevalonate; Methyl-hydroxy-gliclazide; N(Tele)-Methylhistaminium; 1D-Myo-Inositol 1-Phosphate; 5,10-Methylenetetrahydrofolate; Methylammonium; Menaquinone-10; Menaquinone-11; Menaquinone-7; Menaquinone-8; Menaquinone-9; Methylglyoxal; Mevalonate-Lactone; N-Acetyl-Beta-D-Glucosaminyl-1,2-Alpha-D-Mannosyl-1,3-(N-Acetyl-Beta-D-Glucosaminyl-1,2-Alpha-D-Mannosyl-1,6)-(N-Acetyl-Beta-D-Glucosaminyl-1,4)-Beta-D-Mannosyl-1,4-N-Acetyl-Beta-D-Glucosaminyl-R; ((N-Acetyl-D-Glucosaminyl)5-(Alpha-D-Mannosyl)2-Beta-D-Mannosyl-Diacetylchitobiosyl)-L-Asparagine (Protein); N(8)-Acetylspermidine; Nicotinate; N-Acetylvanilalanine; Nicotinamide Adenine Dinucleotide; Nicotinamide Adenine Dinucleotide Phosphate; Nicotinamide; N-desmethyl-rosuvastatin; Nifedipine; acid metabolite of nifedipine; lactone form of nifedipine; Nitropyridine metabolite of nifedipine; hydroxy metabolite of nifedipine; Nicotinate D-Ribonucleotide; Nifedipine; Nitrite; Nitric Oxide; L-Normetanephrine; Naphthalene; Norepinephrine; Sulfate Derivative Of Norepinephrine; Nervonic Acid; N-(Omega)-Hydroxyarginine; Superoxide; Oxaloacetate; 9-O-Acetylated Gd3; 9-O-Acetylated Gt3; Octadecanoate (N-C18:0); Octadecenoate (N-C18:1); Octanoate (N-C8:0); L-Oleoylcarnitine; Hydroxide Ion; Oleoyl Ethanolamide; Omeprazole; Naphthalene Epoxide; D-Ornithine; Ornithine; Orotidine 5'-Phosphate; Orotate; Oxalate; oxypurinol-1-riboside; oxypurinol-7-riboside; oxypurinol; Phosphatidate; Phenylacetate; 1-Alkyl 2-Acteylglycerol 3-Phosphocholine; 1-Arachidonoylglycerophosphoinositol; 1-Palmitoylglycerophosphoinositol; 1-Stearoylglycerophosphoinositol; Pantetheine 4-Phosphate; 2-Linoleoylglycerophosphocholine; 2-Oleoylglycerophosphocholine; 2-Palmitoylglycerophosphocholine; 2-Stearoylglycerophosphocholine; Phosphatidylcholine; 1-Arachidonoyl-Glycero-3-Phosphocholine; 1-Docosahexaenoylglycerophosphocholine; 1-Eicosadienoylglycerophosphocholine (Delta 11,14); 1-Eicosatrienoylglycerophosphocholine (Delta 11, 14, 17); 1-Heptadecanoylglycerophosphocholine; 1-Linoleoylglycerophosphocholine (Delta 9,12); 1-Myristoylglycerophosphocholine; 1-Octadeca-Trienoylglycerophosphocholine, Sn1-Lpc (18:3, Delta 6, 9, 12); 1-Octadeca-Trienoylglycerophosphocholine, Sn1-Lpc (18:3, Delta 9, 12, 15); 1-Nonadecanoylglycerophosphocholine, Sn1-Lpc (19:0); 1-Eicosenoylglycerophosphocholine (Delta 11) ,Sn1-Lpc (20:1); 1-Dihomo-Linolenoylglycerophosphocholine (20:3, Delta 8, 11, 14), Lysopc A C20:3; 1-Eicosatetraenoylglycerophosphocholine (Delta 8, 11, 14, 17), Sn1-Lpc (20:4); 1-Eicosapentenoylglycerophosphocholine (Delta 5, 8, 11, 14, 17), Sn1-Lpc (20:5); 1-Docosatetraenoylglycerophosphocholine (Delta 7, 10, 13, 16), Sn1-Lpc (22:4); 1-Docosapentenoylglycerophosphocholine (Delta 4, 7, 10, 13, 16), Sn1-Lpc (22:5)-W6; 1-Docosapentenoylglycerophosphocholine (Delta 7, 10, 13, 16, 19), Sn1-Lpc (22:5)-W3; 1-Docosahexenoylglycerophosphocholine (Delta 4, 7, 10, 13, 16, 19), Sn1-Lpc (22:6); 1-Lignocericylglycerophosphocholine (24:0), Lysopc A C24; Lysopc A C26:1 (Delta 5); Lysopc A C28:1 (Delta 5); Lysopc A C28:0; Lysophosphatidylcholine pool, average acyl composition; 1-Oleoylglycerophosphocholine (Delta 9); 1-Palmitoylglycerophosphocholine; 1-Palmitoleoylglycerophosphocholine (Delta 9); 1-Stearoylglycerophosphocholine; Erythro-5-Hydroxy-L-Lysine; Phosphocreatine; P-Cresol; O-Propanoylcarnitine; P-Cresol Sulfate; 1-Didecanoylglycerophosphoethanolamine (C12:0 Pe); 1-Tridecanoylglycerophosphoethanolamine (C13:0 Pe); 1-Myristoylglycerophosphoethanolamine (C14:0 Pe); 1-Pentadecanoylglycerophosphoethanolamine (C15:0 Pe); 1-Hexadecenoylglycerophosphoethanolamine (C16:1 Pe, Delta 9); 1-Heptadecanoylglycerophosphoethanolamine (C17:0 Pe); 1-Eicosatrienoylglycerophosphoethanolamine (Delta 11, 14, 17), Lpe (20:3); 1-Docosatetraenoyglycerophosphoethanolamine (22:4, Delta 7, 10, 13, 16); 1-Docosahexenoylglyceroethanolamine (Delta 4, 7, 10, 13, 16, 19), Lpe (22:6); 2-Linoleoylglycerophosphoethanolamine; Phosphatidylethanolamine; 1-Arachidonoyl-Sn-Glycero-3-Phosphoethanolamine; Pectin; Pectin-Deoxycholic Acid Complex; Pectin-Glycocholate Complex; Pectin-Taurocholic Acid Complex; 1-Dihomo-Linolenoylglycerophosphoethanolamine (20:3, Delta 8, 11, 14); 1-Linoleoylglycerophosphoethanolamine (Delta 9,12); Pentadecanoyl Thanolamide (C15:0); 1-Oleoylglycerophosphoethanolamine (Delta 9); Phosphoenolpyruvate; 1-Palmitoylglycerophosphoethanolamine; Peptidyl-L-Lysine; Perillyl Alcohol; 1-Stearoylglycerophosphoethanolamine; Phosphatidylglycerol; Phenylacetylglycine; (2S)-4-Carbamoyl-2-(2-Phenylacetamido)Butanoate; Phenylacetylglycine; Phenylalanyl-Asparaginyl-Methionine; Phenylalanyl-Aspartate; Phenylalanyl-Glutaminyl-Phenylalanine; Phenylalanyl-Leucine; Phenylalanyl-Leucyl-Aspartate; Phenylalanyl-Leucyl-Histidine; Phenylalanyl-Lysyl-Alanine; Phenylalanyl-Lysyl-Proline.

Boundary reactions, extracellular, leaves the system: Protoheme; Phenylalanyl-Phenylalanine; Phenylalanyl-Phenylalaninyl-Asparagine; Phenylalanyl-Phenylalaninyl-Threonine; Phenylalanyl-Prolyl-Arginine; Phenylalanyl-Seryl-Tryptophan; Phenylalanyl-Threonyl-Lysine; Phenylalanyl-Tryptophanyl-Leucine; Phenylalanyl-Tyrosine; Phenylalanyl-Tyrosinyl-Glutamine; Phenylalanyl-Tyrosinyl-Lysine; Phenyllactate; Phylloquinone; Keto-Phenylpyruvate; Phytanate; Palmitoylethanolamide; L-Palmitoylcarnitine; Propionate; Porphobilinogen; Diphosphate; Propionyl-Glycine; Protoporphyrin; Pregnenolone; Pregnenolone Sulfate; Progesterone; Pristanic Acid; L-Proline; Prolyl-Arginyl-Aspartate; Prolyl-Arginyl-Cysteine; Prolyl-Asparaginyl-Cysteine; Prolyl-Cysteine; des-isoproylpropionic-acid-fluvastatin; Prolyl-Glutaminyl-Proline; Prolyl-Glutamatsyl-Lysine; L-Prolinylglycine; Prolyl-Histidine; Prolyl-Histidyl-Tyrosine; Prolyl-Leucyl-Arginine; Prolyl-Lysyl-Proline; Prolyl-Phenylalanine; Prolyl-Prolyl-Arginine; Prolyl-Prolyl-Proline; Prostaglandin D2; Prostaglandin E1; Prostaglandin E2; Prostaglandin F2Alpha; Prostaglandin H2; Prostaglandin I2; Prolyl-Tryptophanyl-Lysine; Prolyl-Tryptophanyl-Threonine; Prolyl-Valyl-Glutamine; 5-Phospho-Alpha-D-Ribose 1-Diphosphate; Phosphatidylserine; O-Phospho-L-Serine; Psyllium; Psillium-Glycocholic Acid Complex; Psyllium-Taurocholic Acid Complex; Psyllium-Taurodeoxycholic Acid Complex; Pentadecanoic Acid; Putrescine; Pantetheine; pitavastatin; pitavastatin-lactone; pitavastatin-M13; pitavastatin-M3; pravastatin; pravastatin glucuronide; Pyridoxamine; Pyridoxal 5-Phosphate; Pyridoxal; Pyruvate; Ubiquinone-10; Ubiquinol-10; Quinolinic Acid; D-Ribulose; D-Ribitol; Fatty Acid Retinol; Retinal; 9-Cis-Retinol; 11-Cis-Retinol; Retinol; Retinoyl Glucuronide; D-Ribose; rosuvastatin; rosuvastatin-5S-lactone; Pa6; De-Fuc Form Of Pa6 (Wo Peptide Linkage); De-Fuc Form Of Pa6; sulphate-conjugate-3-methoxy-acetaminophen; Sialyl-Tn Antigen; L-Saccharopinate; Sarcosine; D-Sorbitol; Sebacicacid; L-Serine; Seryl-Arginyl-Alanine; Seryl-Arginyl-Tryptophan; Seryl-Cysteinyl-Arginine; Seryl-Glycyl-Glutamate; Seryl-Lysyl-Histidine; Seryl-Phenylalanyl-Lysine; Seryl-Tryptophanyl-Histidine; (S)-3-Sulfonatolactate; S-Sulfo-L-Cysteine; simvastatin lactone form; simvastatin dihydroxy acid form; Sulfite; Sphingosylphosphorylcholine; (2S,3R)-2-Azaniumyl-3-Hydroxyoctadecyl Phosphate; Sphinganine; Sphingosine; Sm (D18:0/24:1), Sphingomyelin; Sm (D18:1/14:0), Sphingomyelin; Sm (D18:1/15:0), Sphingomyelin; Sm (D18:1/16:1), Sphingomyelin; Sm (D18:1/16:0), Sphingomyelin; Sm (D18:1/17:0), Sphingomyelin; Sm (D18:1/18:1), Sphingomyelin; Sm (D18:1/18:0), Sphingomyelin; Sm (D18:1/20:1), Sphingomyelin; Sm (D18:1/20:0), Sphingomyelin; Sm (D18:1/21:0), Sphingomyelin; Sm (D18:1/22:1), Sphingomyelin; Sm (D18:1/22:0), Sphingomyelin; Sm (D18:1/23:0), Sphingomyelin; Sm (D18:0/24:0), Sphingomyelin; Sm (D18:0/25:0), Sphingomyelin; Sphingomyelin; Sphingosine 1-Phosphate; Spermidine; Spermine; Squalene; Serotonin; sulphate-conjugate of thiomethyl-acetaminophen; O-Octadecanoyl-R-Carnitine; Stearoyl Ethanolamide; Starch, Structure 1 (1,6-{7[1,4-Glc], 4[1,4-Glc]}); Starch, Structure 2 (1,6-{2[1,4-Glc], [1,4-Glc]}); Stearidonic Acid C18:4, N-3; Suberic Acid; Suberyl-Glycine; Succinylacetone; Succinate; Sucrose; Succinic Semialdehyde; sulphate-conjugate-acetaminophen; Tacrolimus; D-Tagatose; Triglyceride; Taurine.

Boundary reactions, extracellular, leaves the system: taurine conjugate of S-ibuprofen; Paclitaxel; Taurocholic acid 3-sulfate; Taurochenodeoxycholic acid 3-sulfate; Taurocholic acid; Thiocyanate; Taurodeoxycholic acid 3-sulfate; Taurochenodeoxycholate; Taurodeoxycholic Acid; Tetradecadienoyl Carnitine; Cia-5,8, Tetradecadienoic Acid; C14:0-Ethanolamide, Tetradecanoyl Ethanolamide; Tetradecenoyl Carnitine; 6Z,9Z,12Z,15Z,18Z,21Z-Tetracosahexaenoic Acid; 9Z,12Z,15Z,18Z,21Z-Tetracosapentaenoic Acid; 6Z,9Z,12Z,15Z,18Z-Tetracosapentaenoic Acid; 9Z,12Z,15Z,18Z-Tetracosatetraenoic Acid; 5,6,7,8-Tetrahydrobiopterin; 3Alpha,7Alpha,12Alpha-Trihydroxy-5Beta-Cholestanoate; 7Z,10Z-Hexadecadienoic Acid; 5,6,7,8-Tetrahydrofolate; Thiamin Monophosphate; Thiamine-Triphosphate; Threonyl-Arginyl-Tyrosine; Threonyl-Asparaginyl-Tyrosine; threo-isomer of fluvastain; Threonyl-Glutaminyl-Glutamate; Threonyl-Glutaminyl-Tyrosine; Threonyl-Histidinyl-Histidine; Threonyl-Isoleucyl-Arginine; Threonyl-Methionyl-Arginine; L-Threonate; Threonyl-Phenylalanyl-Arginine; Threonyl-Seryl-Arginine; Threonyl-Threonyl-Arginine; Threonyl-Tyrosyl-Methionine; Thymine; Thymidine; Taurohyocholic acid; N-(3alpha,6alpha,7alpha-Trihydroxy-5beta-cholan-24-oyl)taurine; L-Thyroxine; Tiglyl Glycine; trans-lactone-fluvastatin; Torasemide; Torasemide-M1; Torasemide-M3; Torasemide-M5; N6,N6,N6-Trimethyl-L-Lysine; Timnodonic Acid C20:5, N-3; Tolbutamide; Trehalose; Tridecanoyl Thanolamide (C13:0); 3,3,5-Triiodo-L-Thyronine; Triiodothyronine Sulfate; triol metabolite of pravastatin; Tryptophanyl-Alanyl-Proline; Tryptophanyl-Arginyl-Alanine; Tryptophanyl-Aspartyl-Aspartate; Tryptophanyl-Glutaminyl-Glutamine; Tryptophanyl-Glutamyl-Glycine; Tryptophanyl-Glutamyl-Leucine; Tryptophanyl-Glutamyl-Proline; Tryptophanyl-Glutamyl-Tyrosine; Tryptophanyl-Glycyl-Aspartate; Tryptophanyl-Glycyl-Leucine; Tryptophanyl-Glycyl-Phenylalanine; Tryptophanyl-Glycyl-Valine; Tryptophanyl-Histidyl-Methionine; Tryptophanyl-Isoleucyl-Lysine; Tryptophanyl-Isoleucyl-Tryptophan; Tryptophanyl-Leucyl-Valine; Tryptophanyl-Lysine; Tryptophanyl-Methionyl-Arginine; Tryptophanyl-Methionyl-Valine; Tryptophanyl-Phenylalanine; Tryptophanyl-Prolyl-Glycine; Tryptophanyl-Prolyl-Leucine; Tryptophanyl-Prolyl-Valine; Tryptophanyl-Seryl-Tyrosine; Tryptophanyl-Threonyl-Glutamate; Tryptophanyl-Threonyl-Isoleucine; Tryptophanyl-Threonyl-Tyrosine; Tryptophanyl-Tyrosyl-Glutamine; Tryptophanyl-Tyrosyl-Tyrosine; Tryptophanyl-Valyl-Aspartate; Tryptamine; thiomethyl-sulphoxide-acetaminophen-glucuronide; thiomethyl-sulphoxide-acetaminophen-sulphate; Testosterone; Testosterone 3-Glucosiduronic Acid; Testosterone Sulfate; Thiosulfate; Tetradecanoic Acid; 9E-Tetradecenoic Acid (N-C14:1); Tetradecenoylcarnitine(5); Tauroursodeoxycholic acid 3-sulfate; Thromboxane A2; Thromboxane B2; Tyramine; Tyramine O-Sulfate; L-Tyrosine; Tyrosyl-Alanine; Tyrosyl-Alaninyl-Phenylalanine; Tyrosyl-Arginyl-Glutamate; Tyrosyl-Arginyl-Serine; Tyrosyl-Aspartyl-Arginine; Tyrosyl-Cysteinyl-Glycine; Tyrosyl-Cysteinyl-Threonine; Tyrosyl-Glutamate; Tyrosyl-Leucyl-Arginine; Tyrosyl-Phenylalanyl-Tyrosine; Tyrosyl-Threonine; Tyrosyl-Tryptophanyl-Phenylalanine; Tyrosyl-Tyrosine; Tyrosyl-Valyl-Methionine; Ursocholic acid; 3alpha,7beta,12alpha-Trihydroxy-5beta-cholan-24-oic acid; 3alpha,7beta,12alpha-Trihydroxy-5beta-cholanic acid; 7beta-Hydroxyisocholic acid; 7-Epicholic acid; Ursodeoxycholic acid 3-sulfate; Uridine Diphosphate; Uridine-5'-Diphosphate-Glucose; Uridine-5'-Diphosphate-D-Galactose; Uridine-5'-Diphosphate-Glucuronate; Uridine-5'-Monophosphate; Uracil; Urate; Urocanate; Urea; Uridine; Uridine-5'-TrIphosphate; Vaccenic Acid; Valyl-Arginyl-Glycine; Valyl-Histidyl-Asparagine; Valyl-Leucyl-Phenylalanine; Valyl-Lysyl-Tyrosine; Valyl-Phenylalanyl-Arginine; Valyl-Prolyl-Tryptophan; Valyl-Seryl-Arginine; Valyl-Tryptophanyl-Phenylalanine; Valyl-Tryptophanyl-Valine; Valyl-Valine; Vanil-Lactate; Calciol; W-Hydroxyl Arachidonic Acid; Omega Hydroxy Dodecanoate (N-C12:0); Omega Hydroxy Hexadecanoate (N-C16:0); W Hydroxy Testosterone; Omega Hydroxy Tetradecanoate (N-C14:0); Xanthine; Xanthylic Acid; (24S)-24-Hydroxycholesterol; 25-Hydroxycholesterol; 27-Hydroxycholesterol.

Boundary reactions, extracellular, leaves the system: 5Beta-Cholestane-3Alpha,7Alpha,26-Triol; 7Alpha-Hydroxycholest-4-En-3-One; 7Alpha,12Alpha-Dihydroxycholest-4-En-3-One; 1-Vaccenoyl-Cholesterol, Cholesterol-Ester (18:1, Delta 11); 1-Linoleoyl-Cholesterol, Cholesterol-Ester (18:2, Delta 9, 12); 1-Gamma-Linolenoyl-Cholesterol, Cholesterol-Ester (18:3, Delta 6, 9, 12); Cholesteryl Arachidonate, Cholesterol-Ester (20:4, Delta 5,8,11,14); 1-Timnodnoyl-Cholesterol, Cholesterol-Ester (20:5, Delta 5,8,11,14,17); Cholesteryl Docosahexanoate, Cholesterol-Ester (22:6, Delta 4,7,10,13,16,19); (24S)-7Alpha,24-Dihydroxycholesterol; 7Alpha,25-Dihydroxycholesterol; 7Alpha,27-Dihydroxycholesterol; Xanthosine; Aldehydo-D-Xylose; Xylitol; D-Xylulose; L-Xylulose; (+)-Gama-Tocopherol; Zinc.

Boundary reactions, extracellular, both ways: Calcium; Chloride; D-Glucose; Water; Proton; L-Histidine; L-Isoleucine; Potassium; L-Leucine; L-Lysine; L-Methionine; Sodium; Ammonium; Oxygen; L-Phenylalanine; Orthophosphate; (R)-Pantothenate; Pyridoxine; All-Trans-Retinoate; Riboflavin; Sulfate; Thiamin; L-Threonine; L-Tryptophan; L-Valine.

Boundary reactions, extracellular, closed by default: (R)-Lactate.

Subsystem: Exchange/demand reaction